Purine metabolism in Gardnerella vaginalis
Subsystem of 2702.174 (emmamglass/bacterialvaginosis_interactions), a genome-scale metabolic model of Gardnerella vaginalis. It holds 57 reactions and 56 genes.
The model file names no subsystems; reactions are grouped by the subsystem or pathway that their identifiers have in BiGG, VMH, KEGG or MetaCyc, so a group may be only a fragment of its pathway.
Identifiers like pcay:FRD00_13355 are KEGG genes, often of other species, which seem to stand in for this genome's matching genes.

- PPi + APS => ATP + Sulfate in the cytosol. Sulfate Adenylyltransferase (EC 2.7.7.4), encoded by pcay:FRD00_13355 or pmob:HG718_01310 or azt:TSH58p_03810 or rpe:RPE_1761 or abq:ABAZ39_06030.
- ATP + APS <=> 3-phosphoadenylylsulfate + ADP + H+ in the cytosol. Adenylylsulfate Kinase (EC 2.7.1.25), encoded by pcay:FRD00_13355 or pmob:HG718_01310 or azt:TSH58p_03810 or rpe:RPE_1761 or abq:ABAZ39_06030.
- H2O + ATP => Phosphate + ADP + H+ in the cytosol. 3.6.4.9-RXN (EC 3.6.1.15, 3.6.1.3, 3.6.1.5), encoded by mbur:EQU24_09900 or cmq:B840_02390 or cki:Calkr_2296 or opr:Ocepr_0567.
- 5'-Phosphoribosyl-4-carboxy-5-aminoimidazole => H+ + 5-phosphoribosyl-5-carboxyaminoimidazole in the cytosol. 5-carboxyamino-1-(5-phospho-D-ribosyl)imidazole carboxymutase (EC 5.4.99.18), encoded by gva:HMPREF0424_1038.
- ATP => cAMP + PPi + H+ in the cytosol. Adenylate Cyclase, Nucleus (EC 4.6.1.1), encoded by arp:NIES39_A07050 or ter:Tery_3412 or aba:Acid345_2395 or lfs:HFV01_24045.
- GTP => cGMP + PPi + H+ in the cytosol. Guanylate Cyclase, Nucleus (EC 4.6.1.1, 4.6.1.2), encoded by arp:NIES39_A07050 or ter:Tery_3412 or aba:Acid345_2395 or lfs:HFV01_24045.
- H2O + L-Glutamine + PRPP => 5-Phosphoribosylamine + PPi + L-Glutamate + H+ in the cytosol. Glutamine Ribosylpyrophosphate 5-Phosphate Amidotransferase (EC 2.4.2.14), encoded by gva:HMPREF0424_1032.
- ATP + Glycine + 5-Phosphoribosylamine => ADP + Phosphate + H+ + GAR in the cytosol. Phosphoribosylglycinamide Synthetase (EC 6.3.4.13), encoded by gva:HMPREF0424_1034.
- 10-Formyltetrahydrofolate + GAR <=> H+ + Tetrahydrofolate + N-Formyl-GAR in the cytosol. Phosphoribosylglycinamide Formyltransferase (EC 2.1.2.2), encoded by gva:HMPREF0424_1029.
- 10-Formyltetrahydrofolate + AICAR <=> Tetrahydrofolate + FAICAR in the cytosol. 10-Formyltetrahydrofolate:5'-phosphoribosyl-5-amino-4- (EC 2.1.2.3), encoded by gva:HMPREF0424_0832.
- FAICAR => IMP + H2O in the cytosol. IMP 1,2-hydrolase (decyclizing) (EC 2.1.2.3, 3.5.4.10), encoded by gva:HMPREF0424_0832.
- H2O + NAD + IMP <=> NADH + H+ + XMP in the cytosol. IMP dehydrogenase (EC 1.1.1.205), encoded by gva:HMPREF0424_1082 or gva:HMPREF0424_0814.
- ATP + NH3 + XMP => PPi + AMP + 3 H+ + GMP in the cytosol. Gmp Synthetase (EC 6.3.4.1, 6.3.5.2), encoded by gva:HMPREF0424_0626.
- ATP + H+ + GMP <=> ADP + GDP in the cytosol. Guanylate Kinase (EC 2.7.4.8), encoded by gva:HMPREF0424_0915.
- H2O + ATP + L-Glutamine + XMP => PPi + AMP + L-Glutamate + 3 H+ + GMP in the cytosol. GMP synthase (EC 6.3.5.2), encoded by gva:HMPREF0424_0626.
- GTP + L-Aspartate + IMP => Phosphate + GDP + 2 H+ + Adenylosuccinate in the cytosol. ADENYLOSUCCINATE-SYNTHASE-RXN (EC 6.3.4.4), encoded by gva:HMPREF0424_0115.
- Adenylosuccinate <=> AMP + Fumarate in the cytosol. 6-N-(1,2-dicarboxyethyl)AMP AMP-lyase (EC 4.3.2.2), encoded by gva:HMPREF0424_0707.
- SAICAR <=> Fumarate + AICAR in the cytosol. 6-N-(1,2-Dicarboxyethyl)Amp Amp-Lyase (EC 4.3.2.2), encoded by gva:HMPREF0424_0707.
- H2O + ATP + L-Glutamine + N-Formyl-GAR => 5'-Phosphoribosylformylglycinamidine + ADP + Phosphate + L-Glutamate + H+ in the cytosol. Phosphoribosylformylglycinamidine Synthase (EC 6.3.5.3), encoded by gva:HMPREF0424_1031.
- ATP + 5'-Phosphoribosylformylglycinamidine <=> ADP + Phosphate + H+ + AIR in the cytosol. Phosphoribosylformylglycinamidine Cyclo-Ligase (EC 6.3.3.1), encoded by bpro:PMF13cell1_05378 or ruk:A4V00_16220 or gva:HMPREF0424_1033.
- H2CO3 + AIR + ATP => 5-phosphoribosyl-5-carboxyaminoimidazole + ADP + Phosphate + 2 H+ in the cytosol. 5-Amino-1-(5-Phospho-D-Ribosyl)Imidazole:Carbon-Dioxide Ligase (Adp-Forming) (EC 6.3.4.18), encoded by gva:HMPREF0424_1039.
- ATP + APS => AppppA + Sulfate + H+ in the cytosol. APS:ATP adenylyltransferase (EC 2.7.7.53), encoded by noy:EXE57_16890.
- H2O + AppppA <=> ATP + AMP + H+ in the cytosol. P1,P4-Bis(5'-Adenosyl)-Tetraphosphate Adenylohydrolase (EC 3.6.1.17, 3.6.1.61), encoded by pas:Pars_2202.
- ATP + ADP => Phosphate + H+ + AppppA in the cytosol. ADP:ATP adenylyltransferase (EC 2.7.7.53), encoded by noy:EXE57_16890.
- ATP + GTP <=> Guanosine 5'-triphosphate,3'-diphosphate + AMP + 2 H+ in the cytosol. Gtp Diphosphokinase (EC 2.7.6.5), encoded by gvh:HMPREF9231_0300 or gva:HMPREF0424_0704 or gva:HMPREF0424_1091.
- H2O + Guanosine 5'-triphosphate,3'-diphosphate => Phosphate + H+ + Guanosine 3',5'-bis(diphosphate) in the cytosol. Guanosine-5'-Triphosphate,3'-Diphosphate Pyrophosphatase (EC 3.6.1.11, 3.6.1.40), encoded by gva:HMPREF0424_0667.
- Guanosine 3',5'-bis(diphosphate) + H2O => PPi + GDP in the cytosol. Guanosine-3',5'-bis(diphosphate) 3'-pyrophosphohydrolase (EC 3.1.7.2), encoded by gva:HMPREF0424_0704.
- dAMP + ATP + H+ <=> dADP + ADP in the cytosol. Atp:Damp Phosphotransferase (EC 2.7.4.11, 2.7.4.3), encoded by gva:HMPREF0424_0272.
- Phosphoenolpyruvate + H+ + dADP <=> dATP + Pyruvate in the cytosol. dATP:pyruvate 2-O-phosphotransferase (EC 2.7.1.40), encoded by gva:HMPREF0424_0607.
- GDP + Phosphoenolpyruvate + H+ <=> Pyruvate + GTP in the cytosol. GTP:pyruvate 2-O-phosphotransferase (EC 2.7.1.40), encoded by gva:HMPREF0424_0607.
- dGDP + Phosphoenolpyruvate + H+ <=> Pyruvate + dGTP in the cytosol. dATP:pyruvate O2-phosphotransferase (EC 2.7.1.40), encoded by gva:HMPREF0424_0607.
- dGTP + H2O => dGMP + PPi + 2 H+ in the cytosol. 2'-Deoxyguanosine 5'-triphosphate diphosphohydrolase (EC 3.6.1.-, 3.6.1.19), encoded by cst:CLOST_0588 or gva:HMPREF0424_0340.
- ATP + H+ + dGMP <=> ADP + dGDP in the cytosol. Dgmp Phosphotransferase (EC 2.7.4.12, 2.7.4.8), encoded by gva:HMPREF0424_0915.
- GDP + trdrd <=> H2O + dGDP + trdox in the cytosol. 2'-Deoxyguanosine 5'-diphosphate:oxidized-thioredoxin (EC 1.17.4.1), encoded by kcr:Kcr_0134 or gva:HMPREF0424_0176 or jpo:G7058_09485 or gva:HMPREF0424_0177.
- ADP + trdrd <=> H2O + dADP + trdox in the cytosol. 2'-Deoxyadenosine 5'-diphosphate:oxidized-thioredoxin (EC 1.17.4.1), encoded by kcr:Kcr_0134 or gva:HMPREF0424_0176 or jpo:G7058_09485 or gva:HMPREF0424_0177.
- H2O + dGTP <=> Deoxyguanosine + Triphosphate + H+ in the cytosol. dGTP triphosphohydrolase (EC 3.1.5.1), encoded by gva:HMPREF0424_1051.
- ATP + AMP + H+ <=> 2 ADP in the cytosol. Adenylokinase (EC 2.7.4.3), encoded by gva:HMPREF0424_0272.
- (S)-(+)-allantoin + H2O => Allantoate + H+ in the cytosol. Allantoinase (EC 3.5.2.5), encoded by gva:HMPREF0424_0775.
- H2O + 2 H+ + Allantoate <=> Ureidoglycine + CO2 + NH3 in the cytosol. Allantoate deiminase (EC 3.5.3.9), encoded by gva:HMPREF0424_0773.
- dITP + H2O => dIMP + PPi + 2 H+ in the cytosol. 2'-Deoxyinosine-5'-triphosphate pyrophosphohydrolase (EC 3.6.1.-, 3.6.1.19), encoded by cst:CLOST_0588 or gva:HMPREF0424_0340.
- H2O + GTP => PPi + 2 H+ + GMP in the cytosol. GTP diphosphohydrolase (diphosphate-forming) (EC 3.6.1.19, 3.6.1.8), encoded by cst:CLOST_0588 or gva:HMPREF0424_0340.
- ITP + H2O => PPi + 2 H+ + IMP in the cytosol. Inosine 5'-triphosphate pyrophosphohydrolase (EC 3.6.1.-, 3.6.1.19, 3.6.1.8), encoded by cst:CLOST_0588 or gva:HMPREF0424_0340.
- XppppX + H2O => H+ + XMP + XTP in the cytosol. P1,P4-Bis(5'-nucleosyl)-tetraphosphate nucleotidohydrolase (EC 3.6.1.17), encoded by pas:Pars_2202.
- XTP + H2O => PPi + 2 H+ + XMP in the cytosol. XTP pyrophosphohydrolase (EC 3.6.1.-, 3.6.1.19, 3.6.1.66), encoded by cst:CLOST_0588 or gva:HMPREF0424_0340.
- GppppG + H2O => GTP + H+ + GMP in the cytosol. Bis(5'-Nucleosyl)-Tetraphosphatase (Asymmetrical) (EC 3.6.1.17), encoded by pas:Pars_2202.
- H2O + AMP <=> alpha-D-Ribose 5-phosphate + Adenine in the cytosol. Amp Phosphoribohydrolase (EC 3.2.2.4), encoded by xpo:XPG1_2741.
- Adenine + PRPP => AMP + PPi + H+ in the cytosol. ADENPRIBOSYLTRAN-RXN (EC 2.4.2.7, 2.4.2.8), encoded by gva:HMPREF0424_1133 or gva:HMPREF0424_0834 or syf:Synpcc7942_2454.
- Adenosine + H2O <=> Adenine + beta-D-Ribofuranose in the cytosol. N-Ribosyladenine Ribohydrolase (EC 3.2.2.1, 3.2.2.7), encoded by gva:HMPREF0424_0319 or gva:HMPREF0424_1044 or gva:HMPREF0424_0577.
- Inosine + H2O <=> HYXN + beta-D-Ribofuranose in the cytosol. Inosinase (EC 3.2.2.1, 3.2.2.2), encoded by gva:HMPREF0424_0319 or gva:HMPREF0424_1044 or gva:HMPREF0424_0577.
- HYXN + PRPP => PPi + H+ + IMP in the cytosol. Hypoxanthine Phosphoribosyltransferase (EC 2.4.2.8), encoded by gva:HMPREF0424_1133.
- Guanosine + H2O <=> Guanine + beta-D-Ribofuranose in the cytosol. Guanosine ribohydrolase (EC 3.2.2.1), encoded by gva:HMPREF0424_0319 or gva:HMPREF0424_1044 or gva:HMPREF0424_0577.
- Guanine + PRPP => GMP + PPi + H+ in the cytosol. Diphosphate 5-Phospho-Alpha-D-Ribosyltransferase (EC 2.4.2.22, 2.4.2.7, 2.4.2.8), encoded by gva:HMPREF0424_0364 or gva:HMPREF0424_1133 or gva:HMPREF0424_0834 or syf:Synpcc7942_2454.
- H2O + H+ + Guanine => NH3 + XAN in the cytosol. Guanine Deaminase (EC 3.5.4.3), encoded by rru:Rru_A0650.
- PRPP + XAN => XMP + PPi + H+ in the cytosol. Xmp:Pyrophosphate Phosphoribosyltransferase (EC 2.4.2.22, 2.4.2.8), encoded by gva:HMPREF0424_0364 or gva:HMPREF0424_1133.
- Xanthosine + H2O <=> D-Ribose + XAN in the cytosol. RXN0-363 (EC 3.2.2.1, 3.2.2.8), encoded by gva:HMPREF0424_0319 or gva:HMPREF0424_1044 or gva:HMPREF0424_0577.
- 5-Amino-4-imidazolecarboxyamide + PRPP => AICAR + PPi + H+ in the cytosol. 1-(5'-Phosphoribosyl)-5-Amino-4-Imidazolecarboxamide:Pyrophosphate Phosphoribosyltransferase (EC 2.4.2.7), encoded by gva:HMPREF0424_0834 or syf:Synpcc7942_2454.
- ATP + L-Aspartate + 5'-Phosphoribosyl-4-carboxy-5-aminoimidazole => ADP + Phosphate + 2 H+ + SAICAR in the cytosol. Phosphoribosylaminoimidazole-Succinocarboxamide Synthetase (EC 6.3.2.6), encoded by gva:HMPREF0424_1030.